Histidine metabolism in Lactiplantibacillus plantarum
Subsystem of Lactobacillus plantarum strain RI-505 (Tjmoutinho/Lactobacillus), a genome-scale metabolic model of Lactiplantibacillus plantarum. It holds 15 reactions and 15 genes.
The model file names no subsystems; reactions are grouped by the subsystem or pathway that their identifiers have in BiGG, VMH, KEGG or MetaCyc, so a group may be only a fragment of its pathway.

1. 5-Amino-2-oxopentanoate:2-oxoglutarate aminotransferase (rxn02320_c), EC 2.6.1.9
   2-Oxoglutarate + L-histidinol-phosphate <-> L-Glutamate + imidazole acetol-phosphate  (cytosol)
   Genes: 1590_._381_._peg_._231

2. N-Formimino-L-glutamate formiminohydrolase (rxn01639_c), EC 3.5.3.8
   L-Glutamate + Formamide -> H2O + N-Formimino-L-glutamate  (cytosol)
   Genes: 1590_._381_._peg_._2150

3. 5-Formiminotetrahydrofolate:L-glutamate N-formiminotransferase (rxn01641_c), EC 2.1.2.5
   L-Glutamate + 5-Formiminotetrahydrofolate <-> Tetrahydrofolate + N-Formimino-L-glutamate  (cytosol)
   Genes: 1590_._381_._peg_._780

4. 1-(5-phospho-D-ribosyl)-ATP:diphosphate phospho-alpha-D-ribosyl-transferase (rxn00789_c), EC 2.4.2.17
   ATP + PRPP -> PPi + H+ + Phosphoribosyl-ATP  (cytosol)
   Genes: 1590_._381_._peg_._222

5. Phosphoribosyl-ATP pyrophosphohydrolase (rxn02834_c), EC 3.6.1.31
   H2O + Phosphoribosyl-ATP -> PPi + 2 H+ + Phosphoribosyl-AMP  (cytosol)
   Genes: 1590_._381_._peg_._229 and 1590_._381_._peg_._230

6. 1-(5-phospho-D-ribosyl)-AMP 1,6-hydrolase (rxn02835_c), EC 3.5.4.19
   H2O + Phosphoribosyl-AMP <-> phosphoribosylformiminoaicar-phosphate  (cytosol)
   Genes: 1590_._381_._peg_._229 and 1590_._381_._peg_._230

7. N-(5'-Phospho-D-ribosylformimino)-5-amino-1- (5''-phospho-D-ribosyl)-4-imidazolecarboxamide ketol-isomerase (rxn03175_c), EC 5.3.1.16
   H+ + phosphoribosylformiminoaicar-phosphate <-> phosphoribulosylformimino-AICAR-phosphate  (cytosol)
   Genes: 1590_._381_._peg_._227

8. Imidazole-glycerol-3-phosphate synthase (rxn03135_c), EC 2.4.2.-, 4.1.3.-, 4.3.2.10
   L-Glutamine + phosphoribulosylformimino-AICAR-phosphate -> L-Glutamate + 2 H+ + D-erythro-imidazol-glycerol-phosphate + AICAR  (cytosol)
   Genes: 1590_._381_._peg_._228

9. D-erythro-1-(Imidazol-4-yl)glycerol 3-phosphate hydro-lyase (rxn02473_c), EC 4.2.1.19
   D-erythro-imidazol-glycerol-phosphate -> H2O + imidazole acetol-phosphate  (cytosol)
   Genes: 1590_._381_._peg_._225 or 1590_._381_._peg_._1629

10. L-Histidinol-phosphate phosphohydrolase (rxn02160_c), EC 3.1.3.15
   H2O + L-histidinol-phosphate -> Phosphate + L-Histidinol  (cytosol)
   Genes: 1590_._381_._peg_._221

11. L-Histidinol:NAD+ oxidoreductase (rxn02159_c), EC 1.1.1.23
   NAD + L-Histidinol <-> NADH + H+ + L-Histidinal  (cytosol)
   Genes: 1590_._381_._peg_._224 or 1590_._381_._peg_._224

12. L-Histidinal:NAD+ oxidoreductase (rxn00863_c), EC 1.1.1.23
   H2O + NAD + L-Histidinal -> NADH + 2 H+ + L-Histidine  (cytosol)
   Genes: 1590_._381_._peg_._224 or 1590_._381_._peg_._224

13. beta-Alanyl-N(pai)-methyl-L-histidine hydrolase (rxn02353_c), EC 3.4.13.20, 3.4.13.5
   H2O + Anserine <-> beta-Alanine + 1-Methylhistidine  (cytosol)
   Genes: 1590_._381_._peg_._2095

14. N-Formyl-L-aspartate amidohydrolase (rxn00376_c), EC 3.5.1.15, 3.5.1.8
   H2O + N-Formyl-L-aspartate <-> L-Aspartate + Formate  (cytosol)
   Genes: 1590_._381_._peg_._182

15. Imidazole acetaldehyde:NAD+ oxidoreductase (rxn02853_c), EC 1.2.1.3
   H2O + NAD + Imidazole acetaldehyde -> NADH + 2 H+ + 4-Imidazoleacetate  (cytosol)
   Genes: 1590_._381_._peg_._2827

Genes: 1590_._381_._peg_._231, 1590_._381_._peg_._222, 1590_._381_._peg_._221, 1590_._381_._peg_._224, 1590_._381_._peg_._229, 1590_._381_._peg_._230, 1590_._381_._peg_._2095, 1590_._381_._peg_._227, 1590_._381_._peg_._182, 1590_._381_._peg_._228, 1590_._381_._peg_._2827, 1590_._381_._peg_._2150, 1590_._381_._peg_._225, 1590_._381_._peg_._1629, 1590_._381_._peg_._780